Kluyvera_ascorbata_ATCC_33433 (opencobra/cobratoolbox): Energy metabolism
Organism: Kluyvera ascorbata ATCC 33433
24 reactions and 62 genes.

- 4 H+ [extracellular space] + phosphate [cytosol] + ADP [cytosol] => H2O [cytosol] + 3 H+ [cytosol] + ATP [cytosol]. ATP synthase (four protons for one ATP), encoded by g.241367.CDS.1304 and g.241367.CDS.1000 and unknown genes and g.241367.CDS.1567 and g.241367.CDS.1382 and unknown gene and g.241367.CDS.1422 and g.241367.CDS.1749.
- 2 H+ [cytosol] + 0.5 O2 [cytosol] + Ubiquinol-8 [cytosol] => H2O [cytosol] + 2 H+ [extracellular space] + Ubiquinone-8 [cytosol]. cytochrome oxidase bd (ubiquinol-8: 2 protons), encoded by g.241367.CDS.2270 or g.241367.CDS.2823 or g.241367.CDS.2800 or g.241367.CDS.2158 or (g.241367.CDS.1193 and g.241367.CDS.1769) or unknown genes and g.241367.CDS.1931) or (g.241367.CDS.3317 and unknown genes and g.241367.CDS.3841 and unknown gene).
- 3 H+ [cytosol] + Ubiquinone-8 [cytosol] + Formate [cytosol] => 2 H+ [extracellular space] + CO2 [cytosol] + Ubiquinol-8 [cytosol]. formate dehydrogenase (quinone-8: 2 protons) (EC 1.2.2.1), encoded by g.241367.CDS.4315 and g.241367.CDS.4232 and g.241367.CDS.4399 and g.241367.CDS.593 and (g.241367.CDS.3526 or g.241367.CDS.1290) and g.241367.CDS.95 and g.241367.CDS.617.
- O2 + Reduced FMN + Isethionic acid => H2O + H+ + glycolaldehyde + Sulfite + FMN in the cytosol. FMNH2-dependent monooxygenase (EC 1.14.14.5), encoded by g.241367.CDS.2749.
- O2 + Reduced FMN + methanesulfonate => H2O + H+ + formaldehyde + Sulfite + FMN in the cytosol. FMNH2-dependent monooxygenase (methanesulfonate) (EC 1.14.14.34, 1.14.14.5, 1.14.14.), encoded by g.241367.CDS.2749.
- O2 + ethanesulfonate + Reduced FMN => H2O + H+ + acetaldehyde + Sulfite + FMN in the cytosol. FMNH2-dependent monooxygenase (ethanesulfonate), encoded by g.241367.CDS.2749.
- O2 + butanesulfonate + Reduced FMN => H2O + H+ + Sulfite + FMN + Butanal in the cytosol. FMNH2-dependent monooxygenase (butanesulfonate) (EC 1.14.14.5), encoded by g.241367.CDS.2749.
- O2 + Reduced FMN + hexanesulfonate => H2O + H+ + Sulfite + FMN + hexanal in the cytosol. FMN-dependent monooxygenase (hexanesulfonate), encoded by g.241367.CDS.2749.
- O2 + Reduced FMN + sulfoacetate => H2O + H+ + Sulfite + glyoxylate + FMN in the cytosol. FMNH2-dependent monooxygenase (sulfoacetate), encoded by g.241367.CDS.2749.
- NADP+ + Reduced ferredoxin <=> H+ + NADPH + Oxidized ferredoxin in the cytosol. ferredoxin oxidoreductase, encoded by g.241367.CDS.3827.
- 2 H+ [cytosol] + Ubiquinone-8 [cytosol] + Hydrogen [cytosol] => 2 H+ [extracellular space] + Ubiquinol-8 [cytosol]. hydrogenase (ubiquinone-8: 2 protons), encoded by (g.241367.CDS.3015 and g.241367.CDS.3604) or (g.241367.CDS.1282 and g.241367.CDS.1991 and g.241367.CDS.1193 and g.241367.CDS.1165 and g.241367.CDS.1991 and g.241367.CDS.1477 and g.241367.CDS.1932 and g.241367.CDS.1991 and unknown gene and g.241367.CDS.1845).
- H+ + NADH + Ubiquinone-8 => NAD+ + Ubiquinol-8 in the cytosol. NADH dehydrogenase (ubiquinone-8 ), encoded by g.241367.CDS.1586 or g.241367.CDS.3362.
- 4.5 H+ [cytosol] + NADH [cytosol] + Ubiquinone-8 [cytosol] => 3.5 H+ [extracellular space] + NAD+ [cytosol] + Ubiquinol-8 [cytosol]. NADH dehydrogenase (ubiquinone-8 & 3.5 protons) (EC 1.6.5.3), encoded by g.241367.CDS.1705 and g.241367.CDS.1609 and g.241367.CDS.1182 and g.241367.CDS.1238 and g.241367.CDS.1775 and g.241367.CDS.1760 and g.241367.CDS.1773 and g.241367.CDS.1043 and g.241367.CDS.1500 and g.241367.CDS.1043 and g.241367.CDS.1008 and g.241367.CDS.1874 and g.241367.CDS.1363 and g.241367.CDS.1408.
- 5 H+ + 3 NADH + Nitrite => 2 H2O + Ammonium + 3 NAD+ in the cytosol. nitrite Reductase (NADH) (EC 1.7.1.15, 1.7.1.4), encoded by g.241367.CDS.3476 and (g.241367.CDS.2318 or g.241367.CDS.3906) and g.241367.CDS.2443.
- 5 H+ + 3 NADPH + Nitrite => 2 H2O + Ammonium + 3 NADP+ in the cytosol. Nitrite reductase (NADP) (EC 1.7.1.4), encoded by (g.241367.CDS.2318 or g.241367.CDS.3906) or g.241367.CDS.2443.
- 2 H+ [cytosol] + 0.5 O2 [cytosol] + Menaquinol 8 [cytosol] => H2O [cytosol] + 2 H+ [extracellular space] + Menaquinone 8 [cytosol]. cytochrome oxidase bd (menaquinol-8: 2 protons), encoded by g.241367.CDS.2270 or g.241367.CDS.1193 or g.241367.CDS.2823 or g.241367.CDS.1769 or g.241367.CDS.1931 or g.241367.CDS.2800 or g.241367.CDS.2158.
- 2 H+ [cytosol] + Menaquinone 8 [cytosol] + Hydrogen [cytosol] => 2 H+ [extracellular space] + Menaquinol 8 [cytosol]. Hydrogenase (menaquinone8: 2 protons), encoded by g.241367.CDS.3015 and g.241367.CDS.3604.
- Menaquinol 8 + Dimethyl sulfoxide => H2O + Menaquinone 8 + Dimethyl sulfide in the cytosol. Dimethyl sulfoxide reductase (Menaquinol 8), encoded by (g.241367.CDS.3076 or g.241367.CDS.2611 or g.241367.CDS.1114) and (g.241367.CDS.2022 or g.241367.CDS.1052 or g.241367.CDS.3455) and (g.241367.CDS.3168 or g.241367.CDS.1819 or g.241367.CDS.1129 or g.241367.CDS.2416).
- H+ + NADH + Menaquinone 8 => NAD+ + Menaquinol 8 in the cytosol. NADH dehydrogenase (menaquinone-8 & 0 protons), encoded by g.241367.CDS.3362 or g.241367.CDS.1586.
- H+ + Menaquinol 8 + Trimethylamine N-oxide => H2O + Menaquinone 8 + trimethylamine in the cytosol. Trimethylamine N-oxide reductase (menaquinol 8), encoded by (g.241367.CDS.1819 or g.241367.CDS.3168 or g.241367.CDS.1129 or g.241367.CDS.2416) and (g.241367.CDS.1052 or g.241367.CDS.3455 or g.241367.CDS.2022) and (g.241367.CDS.1114 or g.241367.CDS.3076 or g.241367.CDS.2611).
- 2-Demethylmenaquinol 8 + Dimethyl sulfoxide => H2O + 2-Demethylmenaquinone 8 + Dimethyl sulfide in the cytosol. Dimethyl sulfoxide reductase (Demethylmenaquinol 8), encoded by (g.241367.CDS.2416 or g.241367.CDS.1819 or g.241367.CDS.3168 or g.241367.CDS.1129) and (g.241367.CDS.1114 or g.241367.CDS.3076 or g.241367.CDS.2611) and (g.241367.CDS.3455 or g.241367.CDS.1052 or g.241367.CDS.2022).
- 2-Demethylmenaquinone 8 + Hydrogen => 2-Demethylmenaquinol 8 in the cytosol. Hydrogenase (Demethylmenaquinone-8: 2 protons) (EC 1.18.99.1), encoded by g.241367.CDS.3604 and g.241367.CDS.3015.
- H+ + 2-Demethylmenaquinol 8 + Trimethylamine N-oxide => H2O + 2-Demethylmenaquinone 8 + trimethylamine in the cytosol. Trimethylamine N-oxide reductase (demethylmenaquinol 8), encoded by (g.241367.CDS.2611 or g.241367.CDS.3076 or g.241367.CDS.1114) and (g.241367.CDS.2022 or g.241367.CDS.1052 or g.241367.CDS.3455) and (g.241367.CDS.2416 or g.241367.CDS.1129 or g.241367.CDS.3168 or g.241367.CDS.1819).
- H+ + NADH + 2-Demethylmenaquinone 8 => NAD+ + 2-Demethylmenaquinol 8 in the cytosol. NADH dehydrogenase (demethylmenaquinone-8 & 0 protons), encoded by g.241367.CDS.3362 or g.241367.CDS.1586.

Genes: g.241367.CDS.1304, g.241367.CDS.1000, g.241367.CDS.1567, g.241367.CDS.1382, g.241367.CDS.1422, g.241367.CDS.1749, g.241367.CDS.2270, g.241367.CDS.2823, g.241367.CDS.2800, g.241367.CDS.2158, g.241367.CDS.1193, g.241367.CDS.1769, g.241367.CDS.1931, g.241367.CDS.3317, g.241367.CDS.3841, g.241367.CDS.3076, g.241367.CDS.2611, g.241367.CDS.1114, g.241367.CDS.2022, g.241367.CDS.1052, g.241367.CDS.3455, g.241367.CDS.3168, g.241367.CDS.1819, g.241367.CDS.1129, g.241367.CDS.2416, g.241367.CDS.4315, g.241367.CDS.4232, g.241367.CDS.4399, g.241367.CDS.593, g.241367.CDS.3526, g.241367.CDS.1290, g.241367.CDS.95, g.241367.CDS.617, g.241367.CDS.2749, g.241367.CDS.3827, g.241367.CDS.3015, g.241367.CDS.3604, g.241367.CDS.1282, g.241367.CDS.1991, g.241367.CDS.1165, g.241367.CDS.1477, g.241367.CDS.1932, g.241367.CDS.1845, g.241367.CDS.3362, g.241367.CDS.1586, g.241367.CDS.1705, g.241367.CDS.1609, g.241367.CDS.1182, g.241367.CDS.1238, g.241367.CDS.1775, g.241367.CDS.1760, g.241367.CDS.1773, g.241367.CDS.1043, g.241367.CDS.1500, g.241367.CDS.1008, g.241367.CDS.1874, g.241367.CDS.1363, g.241367.CDS.1408, g.241367.CDS.3476, g.241367.CDS.2318, g.241367.CDS.3906, g.241367.CDS.2443